AGORA2 Escherichia coli PA3, a genome-scale metabolic model of Escherichia coli PA3: subsystems with one or two reactions

Carbon fixation pathways in prokaryotes
- 3-hydroxypropanoyl-CoA(4-) ⇌ H2O + acryloyl-CoA(4-) in the cytosol. 3-Hydroxypropionyl-CoA hydro-lyase, encoded by ECPA3_RS02870 or ECPA3_RS10495.

Benzoate degradation
- CoA + 3-Oxoadipyl-CoA → Acetyl-CoA + Succinyl-CoA in the cytosol. 3-oxoadipyl-CoA thiolase (EC 2.3.1.174), no gene assigned.

Aminobenzoate degradation
- 4-nitrophenyl phosphate(2-) + H2O → H+ + phosphate + 4-Hydroxynitrobenzene, p-Nitrophenol in the cytosol. 4-Nitrophenyl phosphate phosphohydrolase (EC 3.1.3.1, 3.1.3.2, 3.1.3.41), encoded by ECPA3_RS22420.
- Benzamide + H2O → benzoate + Ammonium in the cytosol. Acylamide aminohydrolase (EC 3.5.1.4), encoded by ECPA3_RS23295.

Beta-alanine metabolism
- 4-Aminobutanal + H2O + NAD+ → 4-Aminobutanoate + 2 H+ + NADH in the cytosol. Aminobutyraldehyde Dehydrogenase (EC 1.2.1.-, 1.2.1.19, 1.2.1.3), encoded by ECPA3_RS16290.
- L-aspartate + H+ → beta-alanine + CO2 in the cytosol. Aspartate 1-Decarboxylase (EC 4.1.1.11, 4.1.1.15), encoded by 1005488.3.216.peg.

Transport, extracellular
- Benzamide [extracellular space] ⇌ Benzamide [periplasm]. Benzamide diffusion extracellular to periplasm, no gene assigned.

Biosynthesis of siderophore group nonribosomal peptides
- H2O + Isochorismate → 2,3-Dihydro-2,3-dihydroxybenzoate + Pyruvate in the cytosol. isochorismatase (EC 3.3.2.1), encoded by ECPA3_RS21440.
- 2,3-Dihydro-2,3-dihydroxybenzoate + NAD+ ⇌ 2,3-Dihydroxybenzoate + H+ + NADH in the cytosol. 2,3-dihydro-2,3-dihydroxybenzoate dehydrogenase (EC 1.3.1.28), encoded by ECPA3_RS21435.

Nucleotide sugar metabolism
- dTTP + D-Glucose 1-phosphate + H+ → dTDP-glucose(2-) + Diphosphate in the cytosol. Glucose-1-Phosphate Thymidylyltransferase (EC 2.7.7.24), encoded by ECPA3_RS03155.
- dTDP-glucose(2-) → dTDP-4-dehydro-6-deoxy-alpha-D-glucose(2-) + H2O in the cytosol. DTDPglucose 4, 6-Dehydratase (EC 4.2.1.46), encoded by ECPA3_RS03160.

Heparan sulfate degradation
- H2O + Lactulose → D-Fructose + D-Galactose in the cytosol. B-galactosidase (Lactulose), encoded by 1005488.3.3847_12.peg or 1005488.3.480_12.peg.

tRNA Charging
- L-Glutamyl-tRNA(Glu) + H+ + NADPH → L-Glutamate 1-semialdehyde + NADP+ + tRNA (Glu) in the cytosol. glutamyl-tRNA reductase (EC 1.2.1.70), encoded by ECPA3_RS17565.
- ATP + L-glutamate + tRNA (Glu) → AMP + L-Glutamyl-tRNA(Glu) + Diphosphate in the cytosol. Glutamyl-tRNA synthetase (EC 6.1.1.17), encoded by ECPA3_RS09920.

Miscellaneous
- CO2 + H2O ⇌ H+ + Bicarbonate in the cytosol. Carboxylic Acid Dissociation (EC 4.2.1.1), encoded by ECPA3_RS22620 or ECPA3_RS23865.

Squalene and cholesterol synthesis
- Isopentenyl diphosphate ⇌ Dimethylallyl diphosphate in the cytosol. Isopentenyl-Diphosphate D-Isomerase (EC 5.3.3.2), encoded by ECPA3_RS07665.

Oxidative phosphorylation
- H2O + Diphosphate → H+ + 2 phosphate in the cytosol. Inorganic Diphosphatase (EC 3.6.1.1), encoded by ECPA3_RS00905.

Lipoate metabolism
- ATP + Lipoate ⇌ lipoyl-AMP(1-) + Diphosphate in the cytosol. RE1944 (EC 2.3.1.65), encoded by ECPA3_RS31740.

Selenoamino acid metabolism
- ATP + H2O + Selenide → AMP + phosphate + Selenophosphate in the cytosol. Selenophosphate Synthase (EC 2.7.9.3), encoded by ECPA3_RS14520.

Naphthalene degradation
- Naphthyl-2-methyl-succinic acid + Succinyl-CoA ⇌ Naphthyl-2-methyl-succinyl-CoA + Succinate in the cytosol. Acetyl-CoA:acetoacetyl-CoA transferase, alpha subunit (EC 2.8.3.8) (EC 2.8.3.-), encoded by ECPA3_RS14870 and ECPA3_RS14870.